Anthocyanin biosynthesis in Lactobacillus helveticus
Subsystem of Lactobacillus helveticus strain CAUH18 (Tjmoutinho/Lactobacillus), a genome-scale metabolic model of Lactobacillus helveticus. It holds 6 reactions and 1 gene.
The model file names no subsystems; reactions are grouped by the subsystem or pathway that their identifiers have in BiGG, VMH, KEGG or MetaCyc, so a group may be only a fragment of its pathway.

1. hydroxycinnamoyl-CoA:anthocyanidin 3,5-diglucoside 5-O-glucoside-6'''-O-hydroxycinnamoyltransferase, EC 2.3.1.153
   4-Coumaroyl-CoA + Pelargonin <=> CoA + Pelargonidin 3-O-beta-D-glucoside 5-O-(6-coumaroyl-beta-D-glucoside)  (cytosol)
   Genes: 1587_._25_._peg_._240

2. hydroxycinnamoyl-CoA:anthocyanidin 3,5-diglucoside 5-O-glucoside-6'''-O-hydroxycinnamoyltransferase, EC 2.3.1.153
   Caffeoyl-CoA + Cyanin <=> CoA + Cyanidin 3-glucoside 5-caffeoylglucoside  (cytosol)
   Genes: 1587_._25_._peg_._240

3. hydroxycinnamoyl-CoA:anthocyanidin 3,5-diglucoside 5-O-glucoside-6'''-O-hydroxycinnamoyltransferase, EC 2.3.1.153
   Caffeoyl-CoA + Delphin <=> CoA + Delphinidin 3-glucoside 5-caffoyl-glucoside  (cytosol)
   Genes: 1587_._25_._peg_._240

4. hydroxycinnamoyl-CoA:anthocyanidin 3,5-diglucoside 5-O-glucoside-6'''-O-hydroxycinnamoyltransferase, EC 2.3.1.153
   4-Coumaroyl-CoA + Delphin <=> CoA + Delphinidin 3-O-beta-D-glucoside 5-O-(6-coumaroyl-beta-D-glucoside)  (cytosol)
   Genes: 1587_._25_._peg_._240

5. hydroxycinnamoyl-CoA:anthocyanidin 3,5-diglucoside 5-O-glucoside-6'''-O-hydroxycinnamoyltransferase, EC 2.3.1.153
   Caffeoyl-CoA + Pelargonin <=> CoA + Pelargonidin 3-glucoside 5-caffeoylglucoside  (cytosol)
   Genes: 1587_._25_._peg_._240

6. hydroxycinnamoyl-CoA:anthocyanidin 3,5-diglucoside 5-O-glucoside-6'''-O-hydroxycinnamoyltransferase, EC 2.3.1.153
   4-Coumaroyl-CoA + Cyanin <=> CoA + Cyanidin 3-O-beta-D-glucoside 5-O-(6-coumaroyl-beta-D-glucoside)  (cytosol)
   Genes: 1587_._25_._peg_._240